AGORA2 Staphylococcus aureus subsp aureus 21334: Exchange/demand reaction
Organism: Staphylococcus aureus subsp aureus 21334
177 reactions and 112 genes.

1. Demand for ATP, Cytosolic
   ATP + H2O -> ADP + H+ + phosphate  (cytosol)

2. DNA replication
   -> DNA replication  (cytosol)
   Genes: SA21334_RS14780 and SA21334_RS06205 and SA21334_RS14785 and SA21334_RS06200 and SA21334_RS09960 and SA21334_RS09080 and SA21334_RS07890 and SA21334_RS04800 and SA21334_RS09955 and unknown gene and SA21334_RS10410 and SA21334_RS08000 and SA21334_RS14540 and SA21334_RS11955 and SA21334_RS10965 and SA21334_RS10960 and SA21334_RS06220 and SA21334_RS05130 and SA21334_RS06225 and SA21334_RS10290 and unknown gene and SA21334_RS08070 and (SA21334_RS15145 or SA21334_RS14085 or SA21334_RS11505)

3. Protein biosynthesis
   -> Protein biosynthesis  (cytosol)
   Genes: SA21334_RS06240 and SA21334_RS15580 and SA21334_RS08185 and SA21334_RS07795 and SA21334_RS15640 and SA21334_RS15490 and SA21334_RS07480 and SA21334_RS08035 and SA21334_RS14200 and SA21334_RS15635 and SA21334_RS15645 and SA21334_RS05005 and SA21334_RS15605 and SA21334_RS11510 and (SA21334_RS14870 or SA21334_RS15590) and SA21334_RS14535 and SA21334_RS15575 and SA21334_RS15620 and SA21334_RS16440 and SA21334_RS16450 and SA21334_RS06270 and SA21334_RS16370 and SA21334_RS15615 and SA21334_RS08300 and SA21334_RS15530 and SA21334_RS15600 and SA21334_RS07950 and SA21334_RS15495 and SA21334_RS10935 and SA21334_RS06195 and SA21334_RS15630 and SA21334_RS15520 and SA21334_RS15655 and SA21334_RS15565 and unknown genes and SA21334_RS08335 and SA21334_RS15535 and SA21334_RS15585 and SA21334_RS10945 and SA21334_RS10940 and SA21334_RS07910 and SA21334_RS11500 and SA21334_RS08330 and SA21334_RS15610 and SA21334_RS08305 and SA21334_RS08020 and SA21334_RS16365 and SA21334_RS07535 and SA21334_RS08255 and SA21334_RS04715 and SA21334_RS15595 and SA21334_RS08295 and unknown gene and SA21334_RS15540 and SA21334_RS15625 and SA21334_RS15660 and SA21334_RS15650 and SA21334_RS07530 and SA21334_RS08100 and SA21334_RS15560 and SA21334_RS09320 and (SA21334_RS04965 or SA21334_RS0102830) and SA21334_RS14520 and SA21334_RS09220 and SA21334_RS14445 and SA21334_RS10355 and (SA21334_RS10235 or SA21334_RS17390 or SA21334_RS14875) and SA21334_RS14515 and SA21334_RS10405 and SA21334_RS15570 and SA21334_RS06850 and SA21334_RS13315 and SA21334_RS05100 and SA21334_RS10560 and SA21334_RS09170 and SA21334_RS12240

4. RNA transcription
   -> RNA transcription  (cytosol)
   Genes: unknown gene and SA21334_RS07995 and SA21334_RS08030 and SA21334_RS04730 and SA21334_RS06295 and SA21334_RS08150 and unknown gene and SA21334_RS15525 and SA21334_RS10285 and SA21334_RS06190 and SA21334_RS08315 and SA21334_RS06300 and SA21334_RS08320

Boundary reactions, cytosol, leaves the system: 4-Hydroxy-benzyl alcohol; 5-deoxyribose; 5-Methylthio-D-ribose; S-Adenosyl-4-methylthio-2-oxobutanoate; Hydroquinone; Sodium; Biotin; 5-Deoxyadenosine; teichuronic acid (GlcA + GalNac, 45 repeating unit).

Boundary reactions, cytosol, both ways: 4,5-dihydroxy-2,3-pentanedione; Produced biomass; Peptidoglycan polymer (n-1 subunits); Sulfur.

Boundary reactions, extracellular space, both ways: 2-Oxobutanoate; 5-Aminosalicylic Acid (Mesalamine); Acetate; N-Acetyl-5-Aminosalicylic Acid; Acetaldehyde; N-acetyl-D-glucosamine; N-Acetylisoniazid; N-acetylneuraminate; (R)-Acetoin; Adenine; Adenosine; Adenosylcobalamin; 2-Oxoglutarate; D-alanine; L-alanine; L-alanyl-L-aspartate; L-alanyl-L-glutamine; L-alanyl-L-glutamate; L-alanylglycine; L-alanyl-L-histidine; L-alanyl-L-leucine; L-alanyl-L-threonine; L-arabinose; Arbutin; L-arginine; Arsenobetaine; arsenite; arsenate; L-aspartate; Biotin; benzoate; Benzamide; calcium(2+); Cob(I)alamin; Cadmium; L-cysteinylglycine; Choline; Choline sulfate; Citrate; Chloride; Carbon dioxide; Co2+; L-Carnitine; crotonobetaine; Cu2+; L-cysteine; Cytidine; 2-deoxyadenosine; Deoxycytidine; Gemcitabine; 2,2-Difluorodeoxyuridine; Deoxyguanosine; Diacetyl; Deoxyinosine; 2-deoxy-D-ribose; Deoxyuridine; Ethanol; formaldehyde; Fe2+; Fe3+; Ferrichrome; Folate; Formate; D-Fructose; L-Fucose 1-phosphate; D-Glucose 6-phosphate; D-Galactose; galactitol; D-Glucosamine; gamma-butyrobetaine; D-glucose; D-gluconate; L-glutamine; L-glutamate; Glycine; Glycyl-L-asparagine; Glycyl-L-aspartate; glycine betaine; Glycerol; Glycerol 3-phosphate; Gly-Cys; Glycyl-L-glutamine; Glycyl-L-glutamate; Glycylleucine; Glycyl-L-methionine; Glycylphenylalanine; Glycylproline; Glycyl-L-tyrosine; proton; Water; Hydrogen sulfide; Hg2+; L-histidine; L-isoleucine; Inosine; Isoniazid; potassium; D-lactate; L-lactate; Lactose; L-leucine; L-lysine; L-malate; Maltose; Maltohexaose; maltotriose; D-Mannose; D-Mannose 6-phosphate; methanol; D-Methionine; L-methionine; L-methionyl-L-alanine; L-methionine-R-sulfoxide; L-Methionine Sulfoxide; magnesium; Mn2+; D-Mannitol; Menaquinone 7; Menaquinone 8; Sodium; Nicotinate; Nicotinamide; Ammonium; nickel; Nitrite; Nitrate; O2; Ornithine; Lead; Protoheme; hydrogenphosphate; Pimelate; (R)-Pantothenate; Diphosphate; L-proline; Putrescine; R406; R788 (Fostamatinib); D-ribose; Riboflavin; Salicin; D-glucitol; D-serine; L-serine; Siroheme; sulfate; Spermidine; Succinate; Sucrose; Thiamin.

Boundary reactions, extracellular space, both ways: Thymidine; trimethylamine; Trimethylamine N-oxide; Trehalose; uracil; Urea; Uridine; L-valine; Xanthine; Zinc.